AGORA2 Salmonella enterica subsp enterica serovar Newport str CVM 19470: Pyrimidine catabolism
Organism: Salmonella enterica subsp enterica serovar Newport str CVM 19470
16 reactions and 20 genes.

1. ATP:2-deoxy-5-hydroxymethylcytidine-5-diphosphate phosphotransferase
   2-Deoxy-5-hydroxymethylcytidine-5-diphosphate + ATP ⇌ 2-Deoxy-5-hydroxymethylcytidine-5-triphosphate + ADP  (cytosol)
   Genes: WP_000963846.1

2. Cytosine Deaminase, EC 3.5.4.1
   cytosine + H2O + H+ → Ammonium + uracil  (cytosol)
   Genes: SEEN470_RS28635 or WP_001180681.1

3. Pyrimidine-Nucleoside Phosphorylase (Uracil), EC 2.4.2.2, 2.4.2.3
   phosphate + Uridine ⇌ alpha-D-Ribose 1-phosphate + uracil  (cytosol)
   Genes: WP_000045169.1 or SEEN470_RS35820

4. dCTP aminohydrolase (dUMP-forming)
   dCTP + 2 H2O → dUMP + Ammonium + Diphosphate  (cytosol)
   Genes: WP_000553538.1 or SEEN470_RS29995

5. 5-Nucleotidase (dUMP), EC 3.1.3.5, 3.1.3.89
   dUMP + H2O → Deoxyuridine + phosphate  (cytosol)
   Genes: (SEEN470_RS36860 or SEEN470_RS44110 or SEEN470_RS45675) or SEEN470_RS24440

6. Dihydropyrimidinase (5, 6-Dihydrouracil), EC 3.5.2.2
   5,6-dihydrouracil + H2O → N-carbamoyl-beta-alaninate + H+  (cytosol)
   Genes: SEEN470_RS37190

7. Dihydropyrimidinase (Dihydrothymine), EC 3.5.2.2
   5,6-dihydrothymine + H2O → 3-Ureidoisobutyrate + H+  (cytosol)
   Genes: SEEN470_RS37190

8. DUTP Diphosphatase, EC 3.6.1.-, 3.6.1.23, 3.6.1.9
   dUTP + H2O → dUMP + H+ + Diphosphate  (cytosol)
   Genes: (SEEN470_RS33560 or WP_000976078.1) or (WP_001281933.1 or SEEN470_RS29235 or WP_001531378.1)

9. 5-Methylcytosine aminohydrolase, EC 3.5.4.1
   5-Methylcytosine + H2O + H+ → Ammonium + Thymine  (cytosol)
   Genes: SEEN470_RS28635 or WP_001180681.1

10. Thymidine Phosphorylase, EC 2.4.2.2, 2.4.2.4
   phosphate + Thymidine ⇌ 2-Deoxy-D-ribose 1-phosphate + Thymine  (cytosol)
   Genes: SEEN470_RS36545 or WP_000477838.1

11. 5-Nucleotidase (UMP), EC 3.1.3.5
   H2O + UMP → phosphate + Uridine  (cytosol)
   Genes: SEEN470_RS36860 or SEEN470_RS44110 or SEEN470_RS45675

12. 5-Nucleotidase (dCMP), EC 3.1.3.5, 3.1.3.89
   dCMP + H2O → Deoxycytidine + phosphate  (cytosol)
   Genes: SEEN470_RS44110 or SEEN470_RS36860 or SEEN470_RS45675

13. Deoxycytidine Deaminase, EC 3.5.4.5
   Deoxycytidine + H2O + H+ → Deoxyuridine + Ammonium  (cytosol)
   Genes: (WP_000553538.1 or SEEN470_RS29995) or SEEN470_RS44340

14. 5-Nucleotidase (CMP), EC 3.1.3.5, 3.1.3.91
   CMP + H2O → Cytidine + phosphate  (cytosol)
   Genes: SEEN470_RS44110 or SEEN470_RS36860 or SEEN470_RS45675

15. Cytidine Deaminase, EC 3.5.4.5
   Cytidine + H2O + H+ → Ammonium + Uridine  (cytosol)
   Genes: (WP_000553538.1 or SEEN470_RS29995) or SEEN470_RS44340

16. 5-Nucleotidase (dTMP), EC 3.1.3.35, 3.1.3.5, 3.1.3.89
   dTMP + H2O → phosphate + Thymidine  (cytosol)
   Genes: SEEN470_RS45675 or SEEN470_RS36860 or SEEN470_RS44110